# Biosynthesis of cofactors - Chromobacterium sp. ATCC 53434 (part 1 of 2)
KEGG pathway chro01240
Organism: Chromobacterium sp. ATCC 53434 (Prokaryotes > Bacteria > Betaproteobacteria > Chromobacterium)
Genes are placed on KEGG's reference pathway by orthology. The organism may not use every step.
Class: Pathway map

Heme biosynthesis, plants and bacteria, glutamate => heme (module M00121, complete in this genome):
Step 1: L-Glutamate => L-Glutamyl-tRNA(Glu). tRNA(Glu) + L-Glutamate + ATP <=> L-Glutamyl-tRNA(Glu) + Diphosphate + AMP (R05578, EC 6.1.1.17). Catalysed by glutamyl-tRNA synthetase: CXB49_12675.
Step 2: L-Glutamyl-tRNA(Glu) => (S)-4-Amino-5-oxopentanoate. L-Glutamyl-tRNA(Glu) + NADPH + H+ <=> (S)-4-Amino-5-oxopentanoate + tRNA(Glu) + NADP+ (R04109, EC 1.2.1.70). Catalysed by glutamyl-tRNA reductase: CXB49_20130.
Step 3: (S)-4-Amino-5-oxopentanoate => 5-Aminolevulinate. 5-Aminolevulinate <=> (S)-4-Amino-5-oxopentanoate (R02272, EC 5.4.3.8). Catalysed by glutamate-1-semialdehyde 2,1-aminomutase: hemL (CXB49_20360).
Step 4: 5-Aminolevulinate => Porphobilinogen. 2 5-Aminolevulinate <=> Porphobilinogen + 2 H2O (R00036, EC 4.2.1.24). Catalysed by porphobilinogen synthase: CXB49_14180.
Step 5: Porphobilinogen => Hydroxymethylbilane. 4 Porphobilinogen + H2O <=> Hydroxymethylbilane + 4 Ammonia (R00084, EC 2.5.1.61). Catalysed by hydroxymethylbilane synthase: CXB49_20430.
Step 6: Hydroxymethylbilane => Uroporphyrinogen III. Hydroxymethylbilane <=> Uroporphyrinogen III + H2O (R03165, EC 4.2.1.75). Catalysed by uroporphyrinogen-III synthase: CXB49_20440.
Step 7: Uroporphyrinogen III => Coproporphyrinogen III. Uroporphyrinogen III <=> Coproporphyrinogen III + 4 CO2 (R03197, EC 4.1.1.37). Catalysed by uroporphyrinogen decarboxylase: CXB49_16550.
Step 8: Coproporphyrinogen III => Protoporphyrinogen IX. Coproporphyrinogen III + Oxygen <=> Protoporphyrinogen IX + 2 CO2 + 2 H2O (R03220, EC 1.3.3.3). Catalysed by coproporphyrinogen III oxidase: CXB49_00655. Alternatively: Coproporphyrinogen III + 2 S-Adenosyl-L-methionine <=> Protoporphyrinogen IX + 2 CO2 + 2 L-Methionine + 2 5'-Deoxyadenosine (R06895, EC 1.3.98.3). Catalysed by oxygen-independent coproporphyrinogen III oxidase: hemN (CXB49_03155).
Step 9: Protoporphyrinogen IX => Protoporphyrin. Protoporphyrinogen IX + 3 Acceptor <=> Protoporphyrin + 3 Reduced acceptor (R12605, EC 1.3.99.-). Catalysed by protoporphyrinogen IX oxidase: CXB49_20345.
Step 10: Protoporphyrin => Heme. Protoporphyrin + Fe2+ <=> Heme + 2 H+ (R00310, EC 4.98.1.1). Catalysed by protoporphyrin/coproporphyrin ferrochelatase: CXB49_11360.

Cobalamin biosynthesis, cobyrinate a,c-diamide => cobalamin (module M00122, complete in this genome):
Step 1: Cob(II)yrinate a,c diamide => Adenosyl cobyrinate a,c diamide. 2 ATP + 2 Cob(II)yrinate a,c diamide + [Reduced NADPH---hemoprotein reductase] <=> 2 Triphosphate + 2 Adenosyl cobyrinate a,c diamide + [Oxidized NADPH---hemoprotein reductase] (R12184, EC 2.5.1.17). Catalysed by cob(I)alamin adenosyltransferase: CXB49_06925; cob(I)alamin adenosyltransferase: cobO (CXB49_14730).
Step 2: Adenosyl cobyrinate a,c diamide => Adenosyl cobyrinate hexaamide. Adenosyl cobyrinate a,c diamide + 4 L-Glutamine + 4 ATP + 4 H2O <=> Adenosyl cobyrinate hexaamide + 4 L-Glutamate + 4 Orthophosphate + 4 ADP (R05225, EC 6.3.5.10). Catalysed by adenosylcobyric acid synthase: CXB49_14630.
Step 3: Adenosyl cobyrinate hexaamide => Adenosyl cobinamide. ATP + Adenosyl cobyrinate hexaamide + (R)-1-Aminopropan-2-ol <=> ADP + Orthophosphate + Adenosyl cobinamide (R07302, EC 6.3.1.10). Catalysed by cobalamin biosynthesis protein CobC: CXB49_14640; adenosylcobinamide-phosphate synthase: CXB49_14635, CXB49_17240.
Step 4: Adenosyl cobinamide => Adenosyl cobinamide phosphate. Adenosyl cobinamide + ATP <=> Adenosyl cobinamide phosphate + ADP (R05221, EC 2.7.1.156). Catalysed by adenosylcobinamide kinase / adenosylcobinamide-phosphate guanylyltransferase: CXB49_22270. Alternatively: Adenosyl cobinamide + GTP <=> Adenosyl cobinamide phosphate + GDP (R06558, EC 2.7.1.156). Catalysed by adenosylcobinamide kinase / adenosylcobinamide-phosphate guanylyltransferase: CXB49_22270.
* Alternative to steps 3-4: Adenosyl cobyrinate hexaamide => Adenosyl cobinamide phosphate. Adenosyl cobyrinate hexaamide + D-1-Aminopropan-2-ol O-phosphate + ATP <=> Adenosyl cobinamide phosphate + ADP + Orthophosphate (R06529, EC 6.3.1.10). Catalysed by cobalamin biosynthesis protein CobC: CXB49_14640; adenosylcobinamide-phosphate synthase: CXB49_14635, CXB49_17240.
Step 5: Adenosyl cobinamide phosphate => Adenosine-GDP-cobinamide. Adenosyl cobinamide phosphate + GTP <=> Adenosine-GDP-cobinamide + Diphosphate (R05222, EC 2.7.7.62). Catalysed by adenosylcobinamide kinase / adenosylcobinamide-phosphate guanylyltransferase: CXB49_22270.
Step 6: New starting compound: Dimethylbenzimidazole => N1-(5-Phospho-alpha-D-ribosyl)-5,6-dimethylbenzimidazole. Nicotinate D-ribonucleotide + Dimethylbenzimidazole <=> Nicotinate + N1-(5-Phospho-alpha-D-ribosyl)-5,6-dimethylbenzimidazole + H+ (R04148, EC 2.4.2.21). Catalysed by nicotinate-nucleotide--dimethylbenzimidazole phosphoribosyltransferase: cobT (CXB49_22260).
Step 7: N1-(5-Phospho-alpha-D-ribosyl)-5,6-dimethylbenzimidazole => alpha-Ribazole. N1-(5-Phospho-alpha-D-ribosyl)-5,6-dimethylbenzimidazole + H2O <=> alpha-Ribazole + Orthophosphate (R04594, EC 3.1.3.73). Catalysed by alpha-ribazole phosphatase: CXB49_22255.
Step 8: Adenosine-GDP-cobinamide + alpha-Ribazole => Cobamide coenzyme. Cobamide coenzyme + GMP <=> Adenosine-GDP-cobinamide + alpha-Ribazole (R05223, EC 2.7.8.26). Catalysed by adenosylcobinamide-GDP ribazoletransferase: cobS (CXB49_22250).

Pimeloyl-ACP biosynthesis, BioC-BioH pathway, malonyl-ACP => pimeloyl-ACP (module M00572, complete in this genome):
Step 1: Malonyl-[acyl-carrier protein] => Malonyl-[acp] methyl ester. S-Adenosyl-L-methionine + Malonyl-[acyl-carrier protein] <=> S-Adenosyl-L-homocysteine + Malonyl-[acp] methyl ester (R09543, EC 2.1.1.197). Catalysed by malonyl-CoA O-methyltransferase: bioC (CXB49_19830).
Step 2: Malonyl-[acp] methyl ester => 3-Ketoglutaryl-[acp] methyl ester. Malonyl-[acp] methyl ester + Malonyl-[acyl-carrier protein] <=> 3-Ketoglutaryl-[acp] methyl ester + CO2 + Acyl-carrier protein (R10115, EC 2.3.1.179, 2.3.1.41). Catalysed by 3-oxoacyl-[acyl-carrier-protein] synthase I: CXB49_08725; 3-oxoacyl-[acyl-carrier-protein] synthase II: fabF (CXB49_04515), CXB49_08710.
Step 3: 3-Ketoglutaryl-[acp] methyl ester => 3-Hydroxyglutaryl-[acp] methyl ester. 3-Ketoglutaryl-[acp] methyl ester + NADPH + H+ <=> 3-Hydroxyglutaryl-[acp] methyl ester + NADP+ (R10116, EC 1.1.1.100). Catalysed by 3-oxoacyl-[acyl-carrier protein] reductase: CXB49_03460, fabG (CXB49_04505), CXB49_08005, CXB49_08715, CXB49_20225.
Step 4: 3-Hydroxyglutaryl-[acp] methyl ester => Enoylglutaryl-[acp] methyl ester. 3-Hydroxyglutaryl-[acp] methyl ester <=> Enoylglutaryl-[acp] methyl ester + H2O (R10117, EC 4.2.1.59). Catalysed by 3-hydroxyacyl-[acyl-carrier-protein] dehydratase: fabZ (CXB49_08970).
Step 5: Enoylglutaryl-[acp] methyl ester => Glutaryl-[acp] methyl ester. Enoylglutaryl-[acp] methyl ester + NADPH + H+ <=> Glutaryl-[acp] methyl ester + NADP+ (R10118, EC 1.3.1.10). Catalysed by enoyl-[acyl-carrier protein] reductase I: CXB49_02695, CXB49_14605.
Step 6: Glutaryl-[acp] methyl ester => 3-Ketopimeloyl-[acp] methyl ester. Glutaryl-[acp] methyl ester + Malonyl-[acyl-carrier protein] <=> 3-Ketopimeloyl-[acp] methyl ester + CO2 + Acyl-carrier protein (R10119, EC 2.3.1.179, 2.3.1.41). Catalysed by 3-oxoacyl-[acyl-carrier-protein] synthase I: CXB49_08725; 3-oxoacyl-[acyl-carrier-protein] synthase II: fabF, CXB49_08710.
Step 7: 3-Ketopimeloyl-[acp] methyl ester => 3-Hydroxypimeloyl-[acp] methyl ester. 3-Ketopimeloyl-[acp] methyl ester + NADPH + H+ <=> 3-Hydroxypimeloyl-[acp] methyl ester + NADP+ (R10120, EC 1.1.1.100). Catalysed by 3-oxoacyl-[acyl-carrier protein] reductase: CXB49_03460, fabG, CXB49_08005, CXB49_08715, CXB49_20225.
Step 8: 3-Hydroxypimeloyl-[acp] methyl ester => Enoylpimeloyl-[acp] methyl ester. 3-Hydroxypimeloyl-[acp] methyl ester <=> Enoylpimeloyl-[acp] methyl ester + H2O (R10121, EC 4.2.1.59). Catalysed by 3-hydroxyacyl-[acyl-carrier-protein] dehydratase: fabZ.
Step 9: Enoylpimeloyl-[acp] methyl ester => Pimeloyl-[acyl-carrier protein] methyl ester. Enoylpimeloyl-[acp] methyl ester + NADPH + H+ <=> Pimeloyl-[acyl-carrier protein] methyl ester + NADP+ (R10122, EC 1.3.1.10). Catalysed by enoyl-[acyl-carrier protein] reductase I: CXB49_02695, CXB49_14605.
Step 10: Pimeloyl-[acyl-carrier protein] methyl ester => Pimeloyl-[acyl-carrier protein]. Pimeloyl-[acyl-carrier protein] methyl ester + H2O <=> Pimeloyl-[acyl-carrier protein] + Methanol (R09725, EC 3.1.1.85). Catalysed by pimeloyl-[acyl-carrier protein] methyl ester esterase: bioH (CXB49_19835).

Ubiquinone biosynthesis, prokaryotes, chorismate (+ polyprenyl-PP) => ubiquinol (module M00117, complete in this genome):
Step 1: Chorismate <=> 4-Hydroxybenzoate. 4-Hydroxybenzoate + Pyruvate <=> Chorismate (R01302, EC 4.1.3.40). Catalysed by chorismate lyase: CXB49_03345.
Step 2: 4-Hydroxybenzoate + all-trans-Polyprenyl diphosphate => 4-Hydroxy-3-polyprenylbenzoate. all-trans-Polyprenyl diphosphate + 4-Hydroxybenzoate <=> 4-Hydroxy-3-polyprenylbenzoate + Diphosphate (R05000, EC 2.5.1.39). Catalysed by 4-hydroxybenzoate polyprenyltransferase: CXB49_03340.
Step 3: 4-Hydroxy-3-polyprenylbenzoate => 2-Polyprenylphenol. 2-Polyprenylphenol + CO2 <=> 4-Hydroxy-3-polyprenylbenzoate (R04985, EC 4.1.1.98). Catalysed by 4-hydroxy-3-polyprenylbenzoate decarboxylase: CXB49_18430; flavin prenyltransferase: CXB49_04890.
Step 4: 2-Polyprenylphenol => 2-Polyprenyl-6-hydroxyphenol. 2-Polyprenylphenol + NADPH + H+ + Oxygen <=> 2-Polyprenyl-6-hydroxyphenol + NADP+ + H2O (R08768, EC 1.14.13.240). Catalysed by 2-polyprenylphenol 6-hydroxylase: CXB49_05880.
Step 5: 2-Polyprenyl-6-hydroxyphenol => 2-Polyprenyl-6-methoxyphenol. 2-Polyprenyl-6-hydroxyphenol + S-Adenosyl-L-methionine <=> 2-Polyprenyl-6-methoxyphenol + S-Adenosyl-L-homocysteine (R08769, EC 2.1.1.222). Catalysed by 2-polyprenyl-6-hydroxyphenyl methylase / 3-demethylubiquinone-9 3-methyltransferase: CXB49_17045.
Step 6: 2-Polyprenyl-6-methoxyphenol => 2-Methoxy-6-all-trans-polyprenyl-1,4-benzoquinol. 2-Polyprenyl-6-methoxyphenol + Oxygen <=> 2-Methoxy-6-all-trans-polyprenyl-1,4-benzoquinol + H2O (R12658, EC 1.14.13.-). Catalysed by 2-octaprenyl-6-methoxyphenol hydroxylase: CXB49_05875.
Step 7: 2-Methoxy-6-all-trans-polyprenyl-1,4-benzoquinol => 5-Methoxy-2-methyl-3-(all-trans-polyprenyl)benzene-1,4-diol. S-Adenosyl-L-methionine + 2-Methoxy-6-all-trans-polyprenyl-1,4-benzoquinol <=> S-Adenosyl-L-homocysteine + 5-Methoxy-2-methyl-3-(all-trans-polyprenyl)benzene-1,4-diol (R09737, EC 2.1.1.201). Catalysed by demethylmenaquinone methyltransferase / 2-methoxy-6-polyprenyl-1,4-benzoquinol methylase: CXB49_17310.
Step 8: 5-Methoxy-2-methyl-3-(all-trans-polyprenyl)benzene-1,4-diol => 3-Demethylubiquinol. 5-Methoxy-2-methyl-3-(all-trans-polyprenyl)benzene-1,4-diol + Reduced acceptor + Oxygen <=> 3-Demethylubiquinol + Acceptor + H2O (R12067, EC 1.14.99.60). Catalysed by 3-demethoxyubiquinol 3-hydroxylase: ubiF (CXB49_16500); 3-demethoxyubiquinol 3-hydroxylase: CXB49_04750.
Step 9: 3-Demethylubiquinol => Ubiquinol. S-Adenosyl-L-methionine + 3-Demethylubiquinol <=> S-Adenosyl-L-homocysteine + Ubiquinol (R12657, EC 2.1.1.64). Catalysed by 2-polyprenyl-6-hydroxyphenyl methylase / 3-demethylubiquinone-9 3-methyltransferase: CXB49_17045.

Siroheme biosynthesis, glutamyl-tRNA => siroheme (module M00846, complete in this genome):
Step 1: L-Glutamyl-tRNA(Glu) => (S)-4-Amino-5-oxopentanoate. Reaction R04109 (CXB49_20130), as in step 2 of module M00121.
Step 2: (S)-4-Amino-5-oxopentanoate => 5-Aminolevulinate. Reaction R02272 (hemL), as in step 3 of module M00121.
Step 3: 5-Aminolevulinate => Porphobilinogen. Reaction R00036 (CXB49_14180), as in step 4 of module M00121.
Step 4: Porphobilinogen => Hydroxymethylbilane. Reaction R00084 (CXB49_20430), as in step 5 of module M00121.
Step 5: Hydroxymethylbilane => Uroporphyrinogen III. Reaction R03165 (CXB49_20440), as in step 6 of module M00121.
Step 6: Uroporphyrinogen III => Precorrin 2. 2 S-Adenosyl-L-methionine + Uroporphyrinogen III <=> 2 S-Adenosyl-L-homocysteine + Precorrin 2 (R03194, EC 2.1.1.107). Catalysed by uroporphyrin-III C-methyltransferase / precorrin-2 dehydrogenase / sirohydrochlorin ferrochelatase: cobA (CXB49_00920); uroporphyrin-III C-methyltransferase: cobA (CXB49_14670); uroporphyrin-III C-methyltransferase: CXB49_20445.
Step 7: Precorrin 2 => Sirohydrochlorin. Precorrin 2 + NAD+ <=> Sirohydrochlorin + NADH + H+ (R03947, EC 1.3.1.76). Catalysed by uroporphyrin-III C-methyltransferase / precorrin-2 dehydrogenase / sirohydrochlorin ferrochelatase: cobA.
Step 8: Sirohydrochlorin => Siroheme. Siroheme + 2 H+ <=> Fe2+ + Sirohydrochlorin (R02864, EC 4.99.1.4). Catalysed by uroporphyrin-III C-methyltransferase / precorrin-2 dehydrogenase / sirohydrochlorin ferrochelatase: cobA.

Ubiquinone biosynthesis, O2-independent, prokaryotes, chorismate (+ polyprenyl-PP) => ubiquinol (module M00989, complete in this genome):
Step 1: Chorismate <=> 4-Hydroxybenzoate. Reaction R01302 (CXB49_03345), as in step 1 of module M00117.
Step 2: 4-Hydroxybenzoate + all-trans-Polyprenyl diphosphate => 4-Hydroxy-3-polyprenylbenzoate. Reaction R05000 (CXB49_03340), as in step 2 of module M00117.
Step 3: 4-Hydroxy-3-polyprenylbenzoate => 2-Polyprenylphenol. Reaction R04985 (CXB49_18430, CXB49_04890), as in step 3 of module M00117.
Step 4: 2-Polyprenylphenol => 2-Polyprenyl-6-hydroxyphenol. 2-Polyprenylphenol + Prephenate + Acceptor <=> 2-Polyprenyl-6-hydroxyphenol + Phenylpyruvate + CO2 + Reduced acceptor (R13439, EC 1.97.1.15). Catalysed by 2-(all-trans-polyprenyl)phenol 6-hydroxylase (prephenate) UbiU: CXB49_18305; 2-(all-trans-polyprenyl)phenol 6-hydroxylase (prephenate) UbiV: CXB49_18310.
Step 5: 2-Polyprenyl-6-hydroxyphenol => 2-Polyprenyl-6-methoxyphenol. Reaction R08769 (CXB49_17045), as in step 5 of module M00117.
Step 6: 2-Polyprenyl-6-methoxyphenol => 2-Methoxy-6-all-trans-polyprenyl-1,4-benzoquinol. 2-Polyprenyl-6-methoxyphenol + Prephenate + Acceptor <=> 2-Methoxy-6-all-trans-polyprenyl-1,4-benzoquinol + Phenylpyruvate + CO2 + Reduced acceptor (R13440, EC 1.97.1.15). Catalysed by 2-(all-trans-polyprenyl)phenol 6-hydroxylase (prephenate) UbiU: CXB49_18305; 2-(all-trans-polyprenyl)phenol 6-hydroxylase (prephenate) UbiV: CXB49_18310.
Step 7: 2-Methoxy-6-all-trans-polyprenyl-1,4-benzoquinol => 5-Methoxy-2-methyl-3-(all-trans-polyprenyl)benzene-1,4-diol. Reaction R09737 (CXB49_17310), as in step 7 of module M00117.
Step 8: 5-Methoxy-2-methyl-3-(all-trans-polyprenyl)benzene-1,4-diol => 3-Demethylubiquinol. 5-Methoxy-2-methyl-3-(all-trans-polyprenyl)benzene-1,4-diol + Prephenate + Acceptor <=> 3-Demethylubiquinol + Phenylpyruvate + CO2 + Reduced acceptor (R13441, EC 1.97.1.15). Catalysed by 2-(all-trans-polyprenyl)phenol 6-hydroxylase (prephenate) UbiU: CXB49_18305; 2-(all-trans-polyprenyl)phenol 6-hydroxylase (prephenate) UbiV: CXB49_18310.
Step 9: 3-Demethylubiquinol => Ubiquinol. Reaction R12657 (CXB49_17045), as in step 9 of module M00117.

De novo pyrimidine biosynthesis, glutamine (+ PRPP) => UMP (module M00051, complete in this genome):
Step 1: L-Glutamine => Carbamoyl phosphate. 2 ATP + L-Glutamine + HCO3- + H2O <=> 2 ADP + Orthophosphate + L-Glutamate + Carbamoyl phosphate (R00575, EC 6.3.5.5). Catalysed by carbamoyl-phosphate synthase large subunit: carB (CXB49_02265); carbamoyl-phosphate synthase small subunit: CXB49_02255.
Step 2: Carbamoyl phosphate => N-Carbamoyl-L-aspartate. Carbamoyl phosphate + L-Aspartate <=> Orthophosphate + N-Carbamoyl-L-aspartate (R01397, EC 2.1.3.2). Catalysed by aspartate carbamoyltransferase catalytic subunit: CXB49_21590; aspartate carbamoyltransferase regulatory subunit: CXB49_21595.
Step 3: N-Carbamoyl-L-aspartate => (S)-Dihydroorotate. (S)-Dihydroorotate + H2O <=> N-Carbamoyl-L-aspartate (R01993, EC 3.5.2.3). Catalysed by dihydroorotase: CXB49_19595.
Step 4: (S)-Dihydroorotate => Orotate. (S)-Dihydroorotate + Quinone <=> Orotate + Hydroquinone (R01868, EC 1.3.5.2). Catalysed by dihydroorotate dehydrogenase: CXB49_13355.
Step 5: Orotate + 5-Phospho-alpha-D-ribose 1-diphosphate => Orotidine 5'-phosphate. Orotidine 5'-phosphate + Diphosphate <=> Orotate + 5-Phospho-alpha-D-ribose 1-diphosphate (R01870, EC 2.4.2.10). Catalysed by orotate phosphoribosyltransferase: CXB49_19180.
Step 6: Orotidine 5'-phosphate => UMP. Orotidine 5'-phosphate <=> UMP + CO2 (R00965, EC 4.1.1.23). Catalysed by orotidine-5'-phosphate decarboxylase: CXB49_06310.

Pyrimidine ribonucleotide biosynthesis, UMP => UDP/UTP,CDP/CTP (module M00052, complete in this genome):
Step 1: UMP <=> UDP. ATP + UMP <=> ADP + UDP (R00158, EC 2.7.4.22). Catalysed by uridylate kinase: CXB49_08925.
Step 2: UDP <=> UTP. ATP + UDP <=> ADP + UTP (R00156, EC 2.7.4.6). Catalysed by nucleoside-diphosphate kinase: CXB49_03700.
Step 3: UTP => CTP. ATP + UTP + Ammonia <=> ADP + Orthophosphate + CTP (R00571, EC 6.3.4.2). Catalysed by CTP synthase: pyrG (CXB49_04285). Alternatively: ATP + UTP + L-Glutamine + H2O <=> ADP + Orthophosphate + CTP + L-Glutamate (R00573, EC 6.3.4.2). Catalysed by CTP synthase: pyrG.
Step 4: CTP <=> CDP. ATP + CDP <=> ADP + CTP (R00570, EC 2.7.4.6). Catalysed by nucleoside-diphosphate kinase: CXB49_03700.

NAD biosynthesis, aspartate => quinolinate => NAD (module M00115, complete in this genome):
Step 1: L-Aspartate => Iminoaspartate. L-Aspartate + Oxygen <=> Iminoaspartate + Hydrogen peroxide (R00481, EC 1.4.3.16). Catalysed by L-aspartate oxidase: CXB49_01665.
Step 2: Iminoaspartate => Quinolinate. Quinolinate + 2 H2O + Orthophosphate <=> Iminoaspartate + Glycerone phosphate (R04292, EC 2.5.1.72). Catalysed by quinolinate synthase: CXB49_03020.
Step 3: Quinolinate => Nicotinate D-ribonucleotide. Nicotinate D-ribonucleotide + Diphosphate + CO2 <=> Quinolinate + 5-Phospho-alpha-D-ribose 1-diphosphate (R03348, EC 2.4.2.19). Catalysed by nicotinate-nucleotide pyrophosphorylase (carboxylating): CXB49_14580.
Step 4: Nicotinate D-ribonucleotide => Deamino-NAD+. ATP + Nicotinate D-ribonucleotide <=> Diphosphate + Deamino-NAD+ (R03005, EC 2.7.7.18). Catalysed by nicotinate-nucleotide adenylyltransferase: CXB49_22360.
Step 5: Deamino-NAD+ => NAD+. ATP + Deamino-NAD+ + L-Glutamine + H2O <=> AMP + Diphosphate + NAD+ + L-Glutamate (R00257, EC 6.3.5.1). Catalysed by NAD+ synthase (glutamine-hydrolysing): CXB49_14390.

Coenzyme A biosynthesis, pantothenate => CoA (module M00120, complete in this genome):
Step 1: Pantothenate => D-4'-Phosphopantothenate. ATP + Pantothenate <=> ADP + D-4'-Phosphopantothenate (R03018, EC 2.7.1.33). Catalysed by type III pantothenate kinase: CXB49_22230.
Step 2: D-4'-Phosphopantothenate => (R)-4'-Phosphopantothenoyl-L-cysteine. CTP + D-4'-Phosphopantothenate + L-Cysteine <=> CMP + Diphosphate + (R)-4'-Phosphopantothenoyl-L-cysteine (R04231, EC 6.3.2.5). Catalysed by phosphopantothenoylcysteine decarboxylase / phosphopantothenate---cysteine ligase: coaBC (CXB49_06080).
Step 3: (R)-4'-Phosphopantothenoyl-L-cysteine => Pantetheine 4'-phosphate. (R)-4'-Phosphopantothenoyl-L-cysteine <=> Pantetheine 4'-phosphate + CO2 (R03269, EC 4.1.1.36). Catalysed by phosphopantothenoylcysteine decarboxylase / phosphopantothenate---cysteine ligase: coaBC.
Step 4: Pantetheine 4'-phosphate => Dephospho-CoA. ATP + Pantetheine 4'-phosphate <=> Diphosphate + Dephospho-CoA (R03035, EC 2.7.7.3). Catalysed by pantetheine-phosphate adenylyltransferase: coaD (CXB49_16670).
Step 5: Dephospho-CoA => CoA. ATP + Dephospho-CoA <=> ADP + CoA (R00130, EC 2.7.1.24). Catalysed by dephospho-CoA kinase: CXB49_02145.

Biotin biosynthesis, pimeloyl-ACP/CoA => biotin (module M00123, complete in this genome):
Step 1: Pimeloyl-[acyl-carrier protein] => 8-Amino-7-oxononanoate. Pimeloyl-[acyl-carrier protein] + L-Alanine <=> 8-Amino-7-oxononanoate + Acyl-carrier protein + CO2 (R10124, EC 2.3.1.47). Catalysed by 8-amino-7-oxononanoate synthase: bioF (CXB49_19850).
Step 2: New starting compound: Pimeloyl-CoA => 8-Amino-7-oxononanoate. Pimeloyl-CoA + L-Alanine <=> 8-Amino-7-oxononanoate + CoA + CO2 (R03210, EC 2.3.1.47). Catalysed by 8-amino-7-oxononanoate synthase: bioF.
Step 3: 8-Amino-7-oxononanoate => 7,8-Diaminononanoate. S-Adenosyl-L-methionine + 8-Amino-7-oxononanoate <=> S-Adenosyl-4-methylthio-2-oxobutanoate + 7,8-Diaminononanoate (R03231, EC 2.6.1.62). Catalysed by adenosylmethionine---8-amino-7-oxononanoate aminotransferase: CXB49_19005.
Step 4: 7,8-Diaminononanoate => Dethiobiotin. ATP + 7,8-Diaminononanoate + CO2 <=> ADP + Orthophosphate + Dethiobiotin (R03182, EC 6.3.3.3). Catalysed by dethiobiotin synthetase: bioD (CXB49_22715).
Step 5: Dethiobiotin => Biotin. Dethiobiotin + Sulfur donor + 2 S-Adenosyl-L-methionine + 2 e- + 2 H+ <=> Biotin + 2 L-Methionine + 2 5'-Deoxyadenosine (R01078, EC 2.8.1.6). Catalysed by biotin synthase: bioB (CXB49_19855).

Molybdenum cofactor biosynthesis, GTP => molybdenum cofactor (module M00880, complete in this genome):
Step 1: GTP => (8S)-3',8-Cyclo-7,8-dihydroguanosine 5'-triphosphate. GTP + S-Adenosyl-L-methionine + Reduced acceptor <=> (8S)-3',8-Cyclo-7,8-dihydroguanosine 5'-triphosphate + 5'-Deoxyadenosine + L-Methionine + Acceptor (R09394, EC 4.1.99.22). Catalysed by GTP 3',8-cyclase: moaA (CXB49_03950).
Step 2: (8S)-3',8-Cyclo-7,8-dihydroguanosine 5'-triphosphate => Precursor Z. (8S)-3',8-Cyclo-7,8-dihydroguanosine 5'-triphosphate + H2O <=> Precursor Z + Diphosphate (R11372, EC 4.6.1.17). Catalysed by cyclic pyranopterin monophosphate synthase: moaC (CXB49_19625).
Step 3: Precursor Z => Molybdopterin. Precursor Z + 2 Thiocarboxy-[sulfur-carrier protein] <=> Molybdopterin + 2 Sulfur-carrier protein (R09395, EC 2.8.1.12). Catalysed by molybdopterin synthase catalytic subunit: CXB49_20660.
Step 4: Molybdopterin => Adenylated molybdopterin. ATP + Molybdopterin <=> Diphosphate + Adenylated molybdopterin (R09726, EC 2.7.7.75). Catalysed by molybdopterin adenylyltransferase: CXB49_05465.
Step 5: Adenylated molybdopterin => Molybdoenzyme molybdenum cofactor. Adenylated molybdopterin + Molybdate <=> Molybdoenzyme molybdenum cofactor + AMP + H2O (R09735, EC 2.10.1.1). Catalysed by molybdopterin molybdotransferase: CXB49_10260, CXB49_14290.

Adenine ribonucleotide biosynthesis, IMP => ADP,ATP (module M00049, complete in this genome):
Step 1: IMP => N6-(1,2-Dicarboxyethyl)-AMP. GTP + IMP + L-Aspartate <=> GDP + Orthophosphate + N6-(1,2-Dicarboxyethyl)-AMP (R01135, EC 6.3.4.4). Catalysed by adenylosuccinate synthase: CXB49_03770.
Step 2: N6-(1,2-Dicarboxyethyl)-AMP => AMP. N6-(1,2-Dicarboxyethyl)-AMP <=> Fumarate + AMP (R01083, EC 4.3.2.2). Catalysed by adenylosuccinate lyase: CXB49_02100.
Step 3: AMP => ADP. ATP + AMP <=> 2 ADP (R00127, EC 2.7.4.3). Catalysed by adenylate kinase: CXB49_04860.
Step 4: ADP => ATP. ATP + NDP <=> ADP + Nucleoside triphosphate (R00331, EC 2.7.4.6). Catalysed by nucleoside-diphosphate kinase: CXB49_03700.

Lipoic acid biosynthesis, plants and bacteria, octanoyl-ACP => dihydrolipoyl-E2/H (module M00881, complete in this genome):
Step 1: Octanoyl-[acp] => [Lipoyl-carrier protein E2]-N6-octanoyl-L-lysine. Octanoyl-[acp] + Lipoyl-carrier protein E2 <=> [Lipoyl-carrier protein E2]-N6-octanoyl-L-lysine + Acyl-carrier protein (R12427, EC 2.3.1.181). Catalysed by lipoyl(octanoyl) transferase: CXB49_05985.
